AGORA2 Salmonella enterica subsp enterica serovar Newport str CVM 21538: Squalene and cholesterol synthesis
Organism: Salmonella enterica subsp enterica serovar Newport str CVM 21538
4 reactions and 7 genes.

reaction | equation | compartment | EC | gene rule | PMID
Diphosphomevalonate Decarboxylase, Cytosol | (R)-5-Diphosphomevalonate + ATP -> ADP + CO2 + Isopentenyl diphosphate + phosphate | cytosol | - | WP_000137628.1 | -
Isopentenyl-Diphosphate D-Isomerase | Isopentenyl diphosphate <-> Dimethylallyl diphosphate | cytosol | 5.3.3.2 | SEEN538_RS03980 or WP_000133986.1 | -
(2E,6E)-farnesyl-diphosphate diphosphate-lyase(alpha-farnesene-forming) | Farnesyl diphosphate <-> alpha-Farnesene + Diphosphate | cytosol | - | SEEN538_RS07305 or WP_000918456.1 | -
Mevalonate Kinase (ATP) Cytosol | ATP + (R)-mevalonate -> (R)-5-phosphonatomevalonate(3-) + ADP + H+ | cytosol | - | WP_001219276.1 or SEEN538_RS23050 | -

Genes: WP_000137628.1, SEEN538_RS07305, WP_000918456.1, SEEN538_RS03980, WP_000133986.1, WP_001219276.1, SEEN538_RS23050